Miscellaneous in Escherichia coli KTE6
Subsystem of AGORA2 Escherichia coli KTE6, a genome-scale metabolic model of Escherichia coli KTE6, version 2.01. It holds 17 reactions and 33 genes.

1. ADP:alpha-D-aldose-1-phosphate adenylyltransferase
   ADP + beta-L-Aldose 1-phosphate ⇌ ADP-aldose + phosphate  (cytosol)
   Genes: WP_001090370.1

2. Amide hydrolase
   Amide + H2O ⇌ R total + Ammonium  (cytosol)
   Genes: WCG_RS16260 or WP_001296627.1

3. cyclic 2,3-diphosphoglycerate synthase
   2,3-bisphosphonato-D-glycerate(5-) + ATP + H+ ⇌ ADP + Cyclic 2,3-bisphospho-D-glycerate + phosphate  (cytosol)
   Genes: WP_001219237.1 or WCG_RS23170

4. D-Glyceraldehyde 3-phosphate phosphatase
   L-arginine + Glyceraldehyde 3-phosphate ⇌ H+ + L-N2-(2-Carboxyethyl)arginine + phosphate  (cytosol)
   Genes: WP_000357259.1 or WCG_RS20420

5. Carboxylic Acid Dissociation, EC 4.2.1.1
   CO2 + H2O ⇌ H+ + Bicarbonate  (cytosol)
   Genes: WP_000651599.1 or WCG_RS13230

6. Peptidylproline Cis-Trans-Isomerase, EC 5.2.1.8
   Peptidylproline-(Omega=0) ⇌ Peptidylproline-(Omega=180)  (cytosol)
   Genes: WP_000861334.1

7. Histone Acetyltransferase, EC 2.3.1.48
   Histone-N6-Acetyl-L-Lysine + CoA ⇌ Histone-L-Lysine + Acetyl-CoA  (cytosol)
   Genes: WP_000965706.1

8. Aminoacyl-tRNA Aminoacylhydrolase, EC 3.1.1.29
   N-Substituted-Aminoacyl-tRNA + H2O → N-Substituted-Amino-Acid + tRNA  (cytosol)
   Genes: WCG_RS17020

9. S-Adenosyl-L-Methionine:2- (3-Carboxy-3-Aminopropyl)-L-Histidine Methyltransferase, EC 2.1.1.98
   Peptide-2-[3-Carboxy-3-(Methylammonio)Propyl]-L-Histidine + S-Adenosyl-L-homocysteine + H+ ⇌ Peptide-2-(3-Carboxy-3-Aminopropyl)-L-Histidine + S-Adenosyl-L-methionine  (cytosol)
   Genes: WP_000068690.1

10. alcohol:NAD+ oxidoreductase
   2-Hydroxymethylnaphthalene + NAD+ ⇌ 2-Naphthaldehyde + H+ + NADH  (cytosol)
   Genes: WCG_RS16660 or WCG_RS10635 or WCG_RS06775 or WP_000645210.1 or WCG_RS18415 or WCG_RS14555 or WP_001058802.1 or WCG_RS05965 or WP_001531240.1 or WP_000737372.1 or WCG_RS12180 or WP_000646085.1 or WP_000234742.1

11. alcohol:NAD+ oxidoreductase
   1-Hydroxymethylnaphthalene + NAD+ ⇌ 1-Naphthaldehyde + H+ + NADH  (cytosol)
   Genes: WP_000737372.1 or WCG_RS12180 or WP_000646085.1 or WP_000234742.1 or WCG_RS16660 or WCG_RS10635 or WCG_RS06775 or WP_000645210.1 or WCG_RS18415 or WCG_RS14555 or WP_001058802.1 or WP_001531240.1 or WCG_RS05965

12. Orthophosphoric-monoester phosphohydrolase (alkaline optimum)
   H2O + Phosphate monoester ⇌ H+ + alcohol + phosphate  (cytosol)
   Genes: WP_000114256.1

13. NAD+:peptide-diphthamide N-(ADP-D-ribosyl)transferase
   NAD+ + Peptide diphthamide ⇌ H+ + Nicotinamide + Peptide N-(ADP-D-ribosyl)diphthamide  (cytosol)
   Genes: WP_000477800.1 or WCG_RS13985

14. primary_alcohol:NAD+ oxidoreductase
   Primary alcohol + NAD+ ⇌ Aldehyde + H+ + NADH  (cytosol)
   Genes: WP_000234742.1 or WP_000646085.1 or WP_000737372.1 or WCG_RS12180 or WCG_RS14555 or WCG_RS18415 or WCG_RS05965 or WP_001531240.1 or WP_001058802.1 or WCG_RS16660 or WCG_RS10635 or WP_000645210.1 or WCG_RS06775

15. [Acetyl-CoA carboxylase] phosphate phosphohydrolase
   [Acetyl-CoA carboxylase] phosphate + H2O ⇌ [Acetyl-CoA carboxylase] + H+ + phosphate  (cytosol)
   Genes: WP_000482899.1

16. Peroxidase (Multiple Substrates), EC 1.11.1.21, 1.11.1.6, 1.11.1.7
   Hydrogen peroxide + methanol → formaldehyde + 2 H2O  (cytosol)
   Genes: (WCG_RS04995 or WCG_RS16330) or (WP_001199134.1 or WCG_RS16330)

17. Secondary_alcohol:NAD+ oxidoreductase
   Secondary alcohol + NAD+ ⇌ H+ + Ketone + NADH  (cytosol)
   Genes: WCG_RS06775 or WP_000645210.1 or WCG_RS10635 or WCG_RS16660 or WP_001058802.1 or WP_001531240.1 or WCG_RS05965 or WCG_RS18415 or WCG_RS14555 or WCG_RS12180 or WP_000737372.1 or WP_000646085.1 or WP_000234742.1